Cardiolipin Biosynthesis CL(i-14:0/a-13:0/i-21:0/i-14:0) (SMP0061109, PW062060)

Organism: Homo sapiens
Category: Disease

Summary
Cardiolipin (CL) is an important component of the inner mitochondrial membrane where it constitutes about 20% of the total lipid composition. It is essential for the optimal function of numerous enzymes that are involved in mitochondrial energy metabolism. (Wikipedia) Cardiolipin biosynthesis occurs mainly in the mitochondria, but there also exists an alternative synthesis route for CDP-diacylglycerol that takes place in the endoplasmic reticulum. This second route may supplement this pathway. All membrane-localized enzymes are coloured dark green in the image. First, dihydroxyacetone phosphate (or glycerone phosphate) from glycolysis is used by the cytosolic enzyme glycerol-3-phosphate dehydrogenase [NAD(+)] to synthesize sn-glycerol 3-phosphate. Second, the mitochondrial outer membrane enzyme glycerol-3-phosphate acyltransferase esterifies an acyl-group to the sn-1 position of sn-glycerol 3-phosphate to form 1-acyl-sn-glycerol 3-phosphate (lysophosphatidic acid or LPA). Third, the enzyme 1-acyl-sn-glycerol-3-phosphate acyltransferase converts LPA into phosphatidic acid (PA or 1,2-diacyl-sn-glycerol 3-phosphate) by esterifying an acyl-group to the sn-2 position of the glycerol backbone. PA is then transferred to the inner mitochondrial membrane to continue cardiolipin synthesis. Fourth, magnesium-dependent phosphatidate cytidylyltransferase catalyzes the conversion of PA into CDP-diacylglycerol. Fifth, CDP-diacylglycerol--glycerol-3-phosphate 3-phosphatidyltransferase synthesizes phosphatidylglycerophosphate (PGP). Sixth, phosphatidylglycerophosphatase and protein-tyrosine phosphatase dephosphorylates PGP to form phosphatidylglycerol (PG). Last, cardiolipin synthase catalyzes the synthesis of cardiolipin by transferring a phosphatidyl group from a second CDP-diacylglycerol to PG. It requires a divalent metal cation cofactor. Newly synthesized cardiolipins undergo remodeling, a process carried out by the enzyme tafazzin. A mutated tafazzin gene disrupts this post-synthetic remodeling and causes Barth syndrome (BTHS), an X-linked human disease (PMID: 16973164). BTHS patients seem to lack acyl specificity and consequently, many potential cardiolipin species can exist (PMID: 16226238).

Proteins
Phosphatidate cytidylyltransferase 2 (CDS2, O95674); Cardiolipin synthase (CRLS1, Q9UJA2); CDP-diacylglycerol--glycerol-3-phosphate 3-phosphatidyltransferase, mitochondrial (PGS1, Q32NB8); Glycerol-3-phosphate acyltransferase 1, mitochondrial (GPAM, Q9HCL2); Glycerol-3-phosphate dehydrogenase [NAD(+)], cytoplasmic (GPD1, P21695); Phosphatidylglycerophosphatase and protein-tyrosine phosphatase 1 (PTPMT1, Q8WUK0); 1-acyl-sn-glycerol-3-phosphate acyltransferase epsilon (AGPAT5, Q9NUQ2)

Metabolites
Anteisotridecanoyl-CoA; CDP-DG(i-14:0/a-13:0); CDP-DG(i-21:0/i-14:0); CL(i-14:0/a-13:0/i-21:0/i-14:0); Coenzyme A; Cytidine monophosphate; Cytidine triphosphate; Dihydroxyacetone phosphate; Glycerol 3-phosphate; Hydrogen Ion; Isotetradecanoyl-CoA; LPA(i-14:0/0:0); NAD; NADH; PA(i-14:0/a-13:0); PG(i-14:0/a-13:0); PGP(i-14:0/a-13:0); Phosphate; Pyrophosphate; Water

Reactions
1. NADH + Dihydroxyacetone phosphate + Hydrogen Ion => NAD + Glycerol 3-phosphate; catalyst: Glycerol-3-phosphate dehydrogenase [NAD(+)], cytoplasmic (GPD1)
2. Isotetradecanoyl-CoA + Glycerol 3-phosphate => Coenzyme A + LPA(i-14:0/0:0); catalyst: Glycerol-3-phosphate acyltransferase 1, mitochondrial (GPAM)
3. LPA(i-14:0/0:0) + Anteisotridecanoyl-CoA => Coenzyme A + PA(i-14:0/a-13:0); catalyst: 1-acyl-sn-glycerol-3-phosphate acyltransferase epsilon (AGPAT5)
4. Cytidine triphosphate + PA(i-14:0/a-13:0) => CDP-DG(i-14:0/a-13:0) + Pyrophosphate; catalyst: Phosphatidate cytidylyltransferase 2 (CDS2); EC 2.7.7.41
5. CDP-DG(i-14:0/a-13:0) + Glycerol 3-phosphate => Cytidine monophosphate + PGP(i-14:0/a-13:0); catalyst: CDP-diacylglycerol--glycerol-3-phosphate 3-phosphatidyltransferase, mitochondrial (PGS1); EC 2.7.8.5
6. Water + PGP(i-14:0/a-13:0) => PG(i-14:0/a-13:0) + Phosphate; catalyst: Phosphatidylglycerophosphatase and protein-tyrosine phosphatase 1 (PTPMT1)
7. CDP-DG(i-21:0/i-14:0) + PG(i-14:0/a-13:0) => Cytidine monophosphate + CL(i-14:0/a-13:0/i-21:0/i-14:0); catalyst: Cardiolipin synthase (CRLS1)

Linked pathways
Glycolysis via Dihydroxyacetone phosphate

References
PMID 16678169, PMID 21173190, PMID 22409430, PMID 18238778, PMID 16460752, PMID 24549054, PMID 7772607, PMID 14702039, PMID 17974005